Peptide metabolism in Clostridium botulinum E1 str BoNT E Beluga
Subsystem of AGORA2 Clostridium botulinum E1 str BoNT E Beluga, a genome-scale metabolic model of Clostridium botulinum E1 str BoNT E Beluga, version 2.01. It holds 18 reactions and 4 genes.

1. Hydrolysis of L-alanyl-L-aspartate, EC 3.4.11.23
   L-alanyl-L-aspartate + Water <=> L-alanine + L-aspartate  (cytosol)
   Genes: ((g.2143.peg.1767 or g.2143.peg.2768)) or ((g.2143.peg.2632)) or ((g.2143.peg.2733))

2. Hydrolysis of L-alanyl-L-glutamine, EC 3.4.11.23
   L-alanyl-L-glutamine + Water <=> L-alanine + L-glutamine  (cytosol)
   Genes: ((g.2143.peg.1767 or g.2143.peg.2768)) or ((g.2143.peg.2632)) or ((g.2143.peg.2733))

3. Hydrolysis of L-alanyl-L-glutamate, EC 3.4.11.23
   L-alanyl-L-glutamate + Water <=> L-alanine + L-glutamate  (cytosol)
   Genes: ((g.2143.peg.1767 or g.2143.peg.2768)) or ((g.2143.peg.2632)) or ((g.2143.peg.2733))

4. Hydrolysis of L-alanylglycine, EC 3.4.11.23
   L-alanylglycine + Water <=> L-alanine + Glycine  (cytosol)
   Genes: ((g.2143.peg.1767 or g.2143.peg.2768)) or ((g.2143.peg.2632)) or ((g.2143.peg.2733))

5. Hydrolysis of L-alanyl-L-histidine, EC 3.4.11.23
   L-alanyl-L-histidine + Water <=> L-alanine + L-histidine  (cytosol)
   Genes: ((g.2143.peg.2768 or g.2143.peg.1767)) or ((g.2143.peg.2632)) or ((g.2143.peg.2733))

6. Hydrolysis of L-alanyl-L-leucine, EC 3.4.11.23
   L-alanyl-L-leucine + Water <=> L-alanine + L-leucine  (cytosol)
   Genes: ((g.2143.peg.1767 or g.2143.peg.2768)) or ((g.2143.peg.2632)) or ((g.2143.peg.2733))

7. Hydrolysis of L-alanyl-L-threonine, EC 3.4.11.23
   L-alanyl-L-threonine + Water <=> L-alanine + L-threonine  (cytosol)
   Genes: ((g.2143.peg.2768 or g.2143.peg.1767)) or ((g.2143.peg.2632)) or ((g.2143.peg.2733))

8. Hydrolysis of L-methionyl-L-alanine, EC 3.4.11.23
   Water + L-methionyl-L-alanine <=> L-alanine + L-methionine  (cytosol)
   Genes: ((g.2143.peg.1767 or g.2143.peg.2768)) or ((g.2143.peg.2632)) or ((g.2143.peg.2733))

9. Hydrolysis of Glycyl-L-methionine, EC 3.4.11.23
   Glycyl-L-methionine + Water <=> Glycine + L-methionine  (cytosol)
   Genes: ((g.2143.peg.1767 or g.2143.peg.2768)) or ((g.2143.peg.2632)) or ((g.2143.peg.2733))

10. Hydrolysis of Glycyl-L-asparagine, EC 3.4.11.23
   Glycyl-L-asparagine + Water <=> L-asparagine + Glycine  (cytosol)
   Genes: ((g.2143.peg.1767 or g.2143.peg.2768)) or ((g.2143.peg.2632)) or ((g.2143.peg.2733))

11. Hydrolysis of Glycyl-L-aspartate, EC 3.4.11.23
   Glycyl-L-aspartate + Water <=> L-aspartate + Glycine  (cytosol)
   Genes: ((g.2143.peg.1767 or g.2143.peg.2768)) or ((g.2143.peg.2632)) or ((g.2143.peg.2733))

12. Hydrolysis of Glycyl-L-glutamine, EC 3.4.11.23
   Glycyl-L-glutamine + Water <=> L-glutamine + Glycine  (cytosol)
   Genes: ((g.2143.peg.2768 or g.2143.peg.1767)) or ((g.2143.peg.2632)) or ((g.2143.peg.2733))

13. Hydrolysis of Glycyl-L-glutamate, EC 3.4.11.23
   Glycyl-L-glutamate + Water <=> L-glutamate + Glycine  (cytosol)
   Genes: ((g.2143.peg.1767 or g.2143.peg.2768)) or ((g.2143.peg.2632)) or ((g.2143.peg.2733))

14. Hydrolysis of Glycylleucine, EC 3.4.11.2
   Glycylleucine + Water <=> Glycine + L-leucine  (cytosol)
   Genes: ((g.2143.peg.2768 or g.2143.peg.1767)) or ((g.2143.peg.2632)) or ((g.2143.peg.2733))

15. Hydrolysis of Glycylphenylalanine, EC 3.4.11.2
   Glycylphenylalanine + Water <=> Glycine + L-phenylalanine  (cytosol)
   Genes: ((g.2143.peg.1767 or g.2143.peg.2768)) or ((g.2143.peg.2632)) or ((g.2143.peg.2733))

16. Hydrolysis of Prolylglycine, EC 3.4.13.18
   Glycylproline + Water <=> Glycine + L-proline  (cytosol)
   Genes: ((g.2143.peg.1767 or g.2143.peg.2768)) or ((g.2143.peg.2632)) or ((g.2143.peg.2733))

17. Hydrolysis of Glycyl-L-tyrosine, EC 3.4.11.23
   Glycyl-L-tyrosine + Water <=> Glycine + L-tyrosine  (cytosol)
   Genes: ((g.2143.peg.2768 or g.2143.peg.1767)) or ((g.2143.peg.2632)) or ((g.2143.peg.2733))

18. Gly-Cys aminopeptidase
   Gly-Cys + Water => L-cysteine + Glycine  (cytosol)
   Genes: ((g.2143.peg.1767 or g.2143.peg.2768)) or ((g.2143.peg.2632)) or ((g.2143.peg.2733))